One subsystem of Lactobacillus plantarum strain P76 (Tjmoutinho/Lactobacillus), a genome-scale metabolic model of Lactiplantibacillus plantarum: 3 reactions and 1 gene.
The model file names no subsystems; reactions are grouped by the subsystem or pathway that their identifiers have in BiGG, VMH, KEGG or MetaCyc, so a group may be only a fragment of its pathway.

1. rxn07875, EC 1.2.1.-, 1.2.1.86
   H2O + NAD + Geranial <-> NADH + 2 H+ + Geranic acid  (cytosol)
   Genes: 1590_._335_._peg_._2220

2. rxn07876, EC 1.2.1.-
   H2O + NAD + (R)-(+)-Citronellal <-> NADH + 2 H+ + Citronellate  (cytosol)
   Genes: 1590_._335_._peg_._2220

3. rxn07885, EC 1.2.1.-
   H2O + NAD + (S)-(-)-Citronellal <-> NADH + 2 H+ + Citronellate  (cytosol)
   Genes: 1590_._335_._peg_._2220

Subsystem: Geraniol degradation